model_delbrueckii_curado (saranicolesousa/S4WC): Ubiquinone and other terpenoid-quinone biosynthesis
Organism: an organism or community that the file does not name
7 reactions and 6 genes.
The model file names no subsystems; reactions are grouped by the subsystem or pathway that their identifiers have in BiGG, VMH, KEGG or MetaCyc, so a group may be only a fragment of its pathway.

- 3-hexaprenyl-4,5-dihydroxybenzoate + S-adenosyl-L-methionine zwitterion → 3-hexaprenyl-4-hydroxy-5-methoxybenzoate + S-adenosyl-L-homocysteine zwitterion + H+ in the mitochondrion. S-adenosyl-L-methionine:3-hexaprenyl-4.5-dihydroxylate O-methyltransferase (2.1.1.114), encoded by CCE92109.
- 3-hexaprenyl-4-hydroxy-5-methoxybenzoate → 2-hexaprenyl-6-methoxyphenol + carbon dioxide in the mitochondrion. carboxy lyase (4.1.1.-), no gene assigned.
- 2-Hexaprenyl-6-methoxy-1,4-benzoquinone + S-adenosyl-L-methionine zwitterion → 2-hexaprenyl-6-methoxy-3-methyl-1,4-benzoquinone + S-adenosyl-L-homocysteine zwitterion + 2 H+ in the mitochondrion. (2.1.1.201), encoded by CCE90193.
- 2-hexaprenyl-5-hydroxy-6-methoxy-3-methyl-1,4-benzoquinone + S-adenosyl-L-methionine zwitterion → S-adenosyl-L-homocysteine zwitterion + 2 H+ + ubiquinone-6 in the mitochondrion. S-adenosyl-L-methionine:2-hexaprenyl-3-methyl-5-hydroxy-6-methoxy-1.4-benzoquinone 3-O-methyltransferase (2.1.1.64), encoded by CCE92109.
- 4-hydroxybenzoate + all-trans-hexaprenyl diphosphate → 3-hexaprenyl-4-aminobenzoate + diphosphate(3-) in the mitochondrion. all-trans-hexaprenyl diphosphate:4-hydroxybenzoate hexaprenyltransferase (2.5.1.39), encoded by CCE90108.
- 3-(4-hydroxyphenyl)pyruvate + L-glutamate ⇌ 2-oxoglutarate + L-tyrosine zwitterion in the cytosol. L-tyrosine:2-oxoglutarate aminotransferase (2.6.1.1|2.6.1.5|2.6.1.9|2.6.1.57), encoded by CCE89583 or CCE89526.
- chorismate(2-) → 4-hydroxybenzoate + pyruvate in the cytosol. chorismate pyruvate-lyase (4-hydroxybenzoate-forming) (4.1.3.40), encoded by CCE93394.